One subsystem of 161.90 (emmamglass/PATHGENN), a genome-scale metabolic model of Treponema pallidum subsp. pallidum: 4 reactions and 7 genes.
The model file names no subsystems; reactions are grouped by the subsystem or pathway that their identifiers have in BiGG, VMH, KEGG or MetaCyc, so a group may be only a fragment of its pathway.
The model names genes by KEGG entries, such as calo:Cal7507_3911. These are probably homologs, not this organism's own genes.

1. Acetaldehyde Dehydrogenase (Acetylating), EC 1.2.1.10
   CoA + Acetaldehyde + NAD ⇌ Acetyl-CoA + NADH + H+  (cytosol)
   Genes: calo:Cal7507_3911

2. 2-phenylacetamide amidohydrolase, EC 3.5.1.4
   2-Phenylacetamide + H2O + H+ ⇌ PACT + NH3  (cytosol)
   Genes: lagg:B0E33_10030 or vei:Veis_0353

3. Phenylacetate-Coa Ligase, EC 6.2.1.30
   ATP + CoA + PACT → Phenylacetyl-CoA + PPi + AMP + 2 H+  (cytosol)
   Genes: dov:DSCO28_35770 or dba:Dbac_1405 or dwd:DSCW_47150

4. Phenylalanine Transaminase, EC 2.6.1.1, 2.6.1.5, 2.6.1.57
   Phenylpyruvate + L-Glutamate ⇌ L-Phenylalanine + 2-Oxoglutarate  (cytosol)
   Genes: tpu:TPADAL_0223

Genes: calo:Cal7507_3911, lagg:B0E33_10030, vei:Veis_0353, dov:DSCO28_35770, dba:Dbac_1405, dwd:DSCW_47150, tpu:TPADAL_0223

Subsystem: Phenylalanine metabolism